Pathway: Taurine and hypotaurine metabolism - Staphylococcus aureus 502A
KEGG pathway saud00430
Organism: Staphylococcus aureus 502A (Prokaryotes > Bacteria > Bacilli > Staphylococcus)
Projected from a reference pathway through KEGG orthologs, so not all of it need apply to this organism.
Class: Metabolism > Metabolism of other amino acids

Phosphate acetyltransferase-acetate kinase pathway, acetyl-CoA => acetate (module M00579, complete in this genome)
Step 1: Acetyl-CoA <=> Acetyl phosphate. Acetyl-CoA + Orthophosphate <=> CoA + Acetyl phosphate (R00230, EC 2.3.1.8). Catalysed by phosphate acetyltransferase: eutD (CH52_02820).
Step 2: Acetyl phosphate <=> Acetate. ATP + Acetate <=> ADP + Acetyl phosphate (R00315, EC 2.7.2.1). Catalysed by acetate kinase: CH52_10550.

Further reactions
  L-Glutamate => 2-Oxoglutarate. L-Glutamate + NAD+ + H2O <=> 2-Oxoglutarate + Ammonia + NADH + H+ (R00243, EC 1.4.1.2). Catalysed by glutamate dehydrogenase: CH52_01085.
  Taurine => 5-L-Glutamyl-taurine. (5-L-Glutamyl)-peptide + Taurine <=> Peptide + 5-L-Glutamyl-taurine (R01687, EC 2.3.2.2). Catalysed by gamma-glutamyltranspeptidase / glutathione hydrolase: CH52_04675.
  L-Alanine <=> Pyruvate. L-Alanine + NAD+ + H2O <=> Pyruvate + Ammonia + NADH + H+ (R00396, EC 1.4.1.1). Catalysed by alanine dehydrogenase: CH52_10560, CH52_11875.

Modules complete in this genome
  Phosphate acetyltransferase-acetate kinase pathway, acetyl-CoA => acetate (M00579)
